A KEGG organism pathway
Organism: Nanchangia anserum (Prokaryotes > Bacteria > Actinomycetota > Nanchangia) (part 2 of 2)
Derived from the reference map by orthology, which does not show that the pathway is active here.

Further reactions
- Glycine <=> L-Serine. 5,10-Methylenetetrahydrofolate + Glycine + H2O <=> Tetrahydrofolate + L-Serine (R00945, EC 2.1.2.1). Catalysed by glycine hydroxymethyltransferase: H8R18_01550.
- Glycine <=> Ammonia. Glycine + Tetrahydrofolate + NAD+ <=> 5,10-Methylenetetrahydrofolate + Ammonia + CO2 + NADH + H+ (R01221, EC 1.4.1.27). Catalysed by dihydrolipoyl dehydrogenase: lpdA (H8R18_03700).
- 2-Methoxy-6-all-trans-polyprenyl-1,4-benzoquinol <=> 5-Methoxy-2-methyl-3-(all-trans-polyprenyl)benzene-1,4-diol. S-Adenosyl-L-methionine + 2-Methoxy-6-all-trans-polyprenyl-1,4-benzoquinol <=> S-Adenosyl-L-homocysteine + 5-Methoxy-2-methyl-3-(all-trans-polyprenyl)benzene-1,4-diol (R09737, EC 2.1.1.201). Catalysed by demethylmenaquinone methyltransferase / 2-methoxy-6-polyprenyl-1,4-benzoquinol methylase: H8R18_07330.
- D-Fructose 6-phosphate <=> D-Mannose 6-phosphate. D-Mannose 6-phosphate <=> D-Fructose 6-phosphate (R00772, EC 5.3.1.8). Catalysed by mannose-6-phosphate isomerase: manA (H8R18_01840).
- D-Mannose 6-phosphate <=> D-Mannose 1-phosphate (R01818, EC 5.4.2.8). Catalysed by phosphomannomutase: H8R18_00130.
- D-Mannose 1-phosphate <=> GDP-mannose. GTP + D-Mannose 1-phosphate <=> Diphosphate + GDP-mannose (R00885, EC 2.7.7.13). Catalysed by mannose-1-phosphate guanylyltransferase: H8R18_01580.
- Anthraniloyl-CoA <=> 2-Methylquinolin-4-ol. Anthraniloyl-CoA + 2 Malonyl-CoA <=> 2-Methylquinolin-4-ol + 3 CO2 + 3 CoA (R12049, EC 2.3.1.-). Catalysed by acyl carrier protein: H8R18_05360.
- Indoleglycerol phosphate <=> Indole. Indoleglycerol phosphate <=> Indole + D-Glyceraldehyde 3-phosphate (R02340, EC 4.2.1.20). Catalysed by tryptophan synthase alpha chain: H8R18_03850; tryptophan synthase beta chain: trpB (H8R18_03845).
- L-Methionine <=> S-Adenosyl-L-methionine. Orthophosphate + Diphosphate + S-Adenosyl-L-methionine <=> ATP + L-Methionine + H2O (R00177, EC 2.5.1.6). Catalysed by S-adenosylmethionine synthetase: H8R18_08165.
- Chorismate <=> Anthranilate. Chorismate + Ammonia <=> Anthranilate + Pyruvate + H2O (R00985, EC 4.1.3.27). Catalysed by anthranilate synthase component I: H8R18_03835.
- Chorismate <=> Anthranilate. Chorismate + L-Glutamine <=> Anthranilate + Pyruvate + L-Glutamate (R00986, EC 4.1.3.27). Catalysed by anthranilate synthase component I: H8R18_03835.
- 1-(2-Carboxyphenylamino)-1-deoxy-D-ribulose 5-phosphate <=> Indoleglycerol phosphate. 1-(2-Carboxyphenylamino)-1-deoxy-D-ribulose 5-phosphate <=> Indoleglycerol phosphate + CO2 + H2O (R03508, EC 4.1.1.48). Catalysed by indole-3-glycerol phosphate synthase: trpC (H8R18_03840).
- Indoleglycerol phosphate <=> L-Tryptophan. L-Serine + Indoleglycerol phosphate <=> L-Tryptophan + D-Glyceraldehyde 3-phosphate + H2O (R02722, EC 4.2.1.20). Catalysed by tryptophan synthase alpha chain: H8R18_03850; tryptophan synthase beta chain: trpB.
- (R)-Pantoate + beta-Alanine <=> Pantothenate. ATP + (R)-Pantoate + beta-Alanine <=> AMP + Diphosphate + Pantothenate (R02473, EC 6.3.2.1). Catalysed by pantoate--beta-alanine ligase: H8R18_02125.
- D-Glucose 1-phosphate <=> dTDP-glucose. dTTP + D-Glucose 1-phosphate <=> Diphosphate + dTDP-glucose (R02328, EC 2.7.7.24). Catalysed by glucose-1-phosphate thymidylyltransferase: H8R18_07715.
- L-Arogenate <=> L-Phenylalanine. L-Arogenate <=> L-Phenylalanine + H2O + CO2 (R00691, EC 4.2.1.51). Catalysed by prephenate dehydratase: pheA.
- trans,trans-Farnesyl diphosphate <=> di-trans,poly-cis-Undecaprenyl diphosphate. trans,trans-Farnesyl diphosphate + 8 Isopentenyl diphosphate <=> di-trans,poly-cis-Undecaprenyl diphosphate + 8 Diphosphate (R06447, EC 2.5.1.31). Catalysed by undecaprenyl diphosphate synthase: H8R18_05975.
- Acetyl-CoA <=> Malonyl-CoA. ATP + Acetyl-CoA + HCO3- <=> ADP + Orthophosphate + Malonyl-CoA (R00742, EC 6.4.1.2). Catalysed by acetyl-CoA/propionyl-CoA/long-chain acyl-CoA carboxylase, biotin carboxylase, biotin carboxyl carrier protein: H8R18_08430.
- cis-beta-D-Glucosyl-2-hydroxycinnamate <=> cis-2-Hydroxycinnamate. cis-beta-D-Glucosyl-2-hydroxycinnamate + H2O <=> cis-2-Hydroxycinnamate + D-Glucose (R04998, EC 3.2.1.21). Catalysed by beta-glucosidase: H8R18_00540; beta-glucosidase: H8R18_00845.
- L-Aspartate <=> Oxaloacetate. L-Aspartate + 2-Oxoglutarate <=> Oxaloacetate + L-Glutamate (R00355, EC 2.6.1.1). Catalysed by aspartate aminotransferase: H8R18_07185.
- Pyruvate <=> Phosphoenolpyruvate. ATP + Pyruvate <=> ADP + Phosphoenolpyruvate (R00200, EC 2.7.1.40). Catalysed by pyruvate kinase: pyk (H8R18_03860).
- Pyruvate <=> Acetyl-CoA. Pyruvate + CoA + NAD+ <=> Acetyl-CoA + CO2 + NADH + H+ (R00209, EC 1.2.1.104). Catalysed by dihydrolipoyl dehydrogenase: lpdA; pyruvate dehydrogenase E2 component (dihydrolipoyllysine-residue acetyltransferase): sucB (H8R18_03695).
- Pyruvate <=> Acetyl-CoA. 2 Reduced ferredoxin + Acetyl-CoA + CO2 + 2 H+ <=> 2 Oxidized ferredoxin + Pyruvate + CoA (R01196, EC 1.2.7.1). Catalysed by pyruvate ferredoxin oxidoreductase alpha subunit: porA (H8R18_00080); pyruvate ferredoxin oxidoreductase gamma subunit: H8R18_00075.
- L-Tyrosine <=> 3-(4-Hydroxyphenyl)pyruvate. L-Tyrosine + 2-Oxoglutarate <=> 3-(4-Hydroxyphenyl)pyruvate + L-Glutamate (R00734, EC 2.6.1.1, 2.6.1.9). Catalysed by aspartate aminotransferase: H8R18_07185; histidinol-phosphate aminotransferase: H8R18_03130, hisC.
- Isopentenyl diphosphate + Geranyl diphosphate <=> 2-cis,6-trans-Farnesyl diphosphate. Geranyl diphosphate + Isopentenyl diphosphate <=> 2-cis,6-trans-Farnesyl diphosphate + Diphosphate (R08528, EC 2.5.1.68). Catalysed by short-chain Z-isoprenyl diphosphate synthase: H8R18_02440.
- Dimethylallyl diphosphate <=> tRNA containing 6-isopentenyladenosine. Dimethylallyl diphosphate + tRNA adenine <=> Diphosphate + tRNA containing 6-isopentenyladenosine (R01122, EC 2.5.1.75). Catalysed by tRNA dimethylallyltransferase: miaA (H8R18_02945).
- Dimethylallyl diphosphate <=> 1-Hydroxy-2-methyl-2-butenyl 4-diphosphate. Dimethylallyl diphosphate + 2 Oxidized ferredoxin + H2O <=> 1-Hydroxy-2-methyl-2-butenyl 4-diphosphate + 2 Reduced ferredoxin + 2 H+ (R08210, EC 1.17.7.4). Catalysed by 4-hydroxy-3-methylbut-2-en-1-yl diphosphate reductase: H8R18_02455.
- 2-Oxoglutarate <=> Succinyl-CoA. 2-Oxoglutarate + CoA + NAD+ <=> Succinyl-CoA + CO2 + NADH + H+ (R08549, EC 1.2.1.105). Catalysed by dihydrolipoyl dehydrogenase: lpdA; multifunctional 2-oxoglutarate metabolism enzyme: H8R18_01995.
- L-Glutamate <=> L-Glutamyl 5-phosphate. ATP + L-Glutamate <=> ADP + L-Glutamyl 5-phosphate (R00239, EC 2.7.2.11). Catalysed by glutamate 5-kinase: H8R18_03285.
- L-Glutamate <=> N-Acetyl-L-glutamate. Acetyl-CoA + L-Glutamate <=> CoA + N-Acetyl-L-glutamate (R00259, EC 2.3.1.1). Catalysed by glutamate N-acetyltransferase / amino-acid N-acetyltransferase: argJ (H8R18_05280).
- N-Acetyl-L-glutamate <=> N-Acetyl-L-glutamate 5-phosphate. ATP + N-Acetyl-L-glutamate <=> ADP + N-Acetyl-L-glutamate 5-phosphate (R02649, EC 2.7.2.8). Catalysed by acetylglutamate kinase: argB (H8R18_05275).
- Uroporphyrinogen I <=> Coproporphyrinogen I. Uroporphyrinogen I <=> Coproporphyrinogen I + 4 CO2 (R04972, EC 4.1.1.37). Catalysed by uroporphyrinogen decarboxylase: hemE.
- Coproporphyrinogen III <=> Coproporphyrin III. Coproporphyrinogen III + 3 Oxygen <=> Coproporphyrin III + 3 Hydrogen peroxide (R04178, EC 1.3.3.15). Catalysed by protoporphyrinogen/coproporphyrinogen III oxidase: H8R18_08745.
- 3-Phospho-D-glycerate <=> 3-Phospho-D-glyceroyl phosphate. ATP + 3-Phospho-D-glycerate <=> ADP + 3-Phospho-D-glyceroyl phosphate (R01512, EC 2.7.2.3). Catalysed by phosphoglycerate kinase: H8R18_03985.
- L-Serine <=> Pyruvate. L-Serine <=> Pyruvate + Ammonia (R00220, EC 4.3.1.17, 4.3.1.19). Catalysed by L-serine dehydratase: H8R18_04540; threonine dehydratase: ilvA (H8R18_04910).
- L-Cystathionine <=> L-Homocysteine. L-Cystathionine + H2O <=> L-Homocysteine + Ammonia + Pyruvate (R01286, EC 4.4.1.13). Catalysed by cysteine-S-conjugate beta-lyase: H8R18_04990.
- 2-(2'-Methylthio)ethylmalic acid <=> 3-(2'-Methylthio)ethylmalic acid (R08620, EC 4.2.1.170). Catalysed by 3-isopropylmalate/(R)-2-methylmalate dehydratase large subunit: leuC.
- 2-Oxo-5-methylthiopentanoic acid <=> Homomethionine. 2-Oxo-5-methylthiopentanoic acid + L-Amino acid <=> Homomethionine + 2-Oxo acid (R08622, EC 2.6.1.-). Catalysed by branched-chain amino acid aminotransferase: H8R18_05065.
- Ammonia <=> Carbamoyl phosphate. ATP + Ammonia + HCO3- <=> ADP + Carbamoyl phosphate + H2O (R00150, EC 2.7.2.2). Catalysed by carbamate kinase: arcC (H8R18_02805).
- Ammonia <=> L-Glutamine. L-Glutamine + H2O <=> L-Glutamate + Ammonia (R00256, EC 3.5.1.2, 6.3.5.5). Catalysed by carbamoyl-phosphate synthase small subunit: carA; phosphoribosylformylglycinamidine synthase subunit PurQ / glutaminase: purQ (H8R18_08305).
- L-Proline <=> (S)-1-Pyrroline-5-carboxylate. L-Proline + NAD+ <=> (S)-1-Pyrroline-5-carboxylate + NADH + H+ (R01248, EC 1.5.1.2). Catalysed by pyrroline-5-carboxylate reductase: proC (H8R18_05630).
- L-Proline <=> (S)-1-Pyrroline-5-carboxylate. L-Proline + NADP+ <=> (S)-1-Pyrroline-5-carboxylate + NADPH + H+ (R01251, EC 1.5.1.2). Catalysed by pyrroline-5-carboxylate reductase: proC.
- L-Proline <=> (S)-1-Pyrroline-5-carboxylate. L-Proline + Quinone <=> (S)-1-Pyrroline-5-carboxylate + Hydroquinone (R01253, EC 1.5.5.2). Catalysed by RHH-type transcriptional regulator, proline utilization regulon repressor / proline dehydrogenase / delta 1-pyrroline-5-carboxylate dehydrogenase: H8R18_00230.
- ATP + Glycerol <=> ADP + sn-Glycerol 3-phosphate (R00847, EC 2.7.1.30). Catalysed by glycerol kinase: glpK (H8R18_02175).
- Phosphatidate <=> 1-Acyl-sn-glycerol 3-phosphate. Phosphatidate + CoA <=> 1-Acyl-sn-glycerol 3-phosphate + Acyl-CoA (R02241, EC 2.3.1.51). Catalysed by 1-acyl-sn-glycerol-3-phosphate acyltransferase: H8R18_04665.
- ADP <=> ATP. ATP + NDP <=> ADP + Nucleoside triphosphate (R00331, EC 2.7.4.6). Catalysed by nucleoside-diphosphate kinase: ndk (H8R18_05565).
- L-Glutamate 5-semialdehyde <=> L-Glutamyl 5-phosphate. L-Glutamate 5-semialdehyde + Orthophosphate + NADP+ <=> L-Glutamyl 5-phosphate + NADPH + H+ (R03313, EC 1.2.1.41). Catalysed by glutamate-5-semialdehyde dehydrogenase: H8R18_03290.
- sn-Glycerol 3-phosphate <=> Glycerone phosphate. sn-Glycerol 3-phosphate + NAD+ <=> Glycerone phosphate + NADH + H+ (R00842, EC 1.1.1.94). Catalysed by glycerol-3-phosphate dehydrogenase (NAD(P)+): H8R18_04935.
- sn-Glycerol 3-phosphate <=> Glycerone phosphate. sn-Glycerol 3-phosphate + NADP+ <=> Glycerone phosphate + NADPH + H+ (R00844, EC 1.1.1.94). Catalysed by glycerol-3-phosphate dehydrogenase (NAD(P)+): H8R18_04935.
- sn-Glycerol 3-phosphate <=> Glycerone phosphate. sn-Glycerol 3-phosphate + FAD <=> Glycerone phosphate + FADH2 (R00848, EC 1.1.5.3). Catalysed by glycerol-3-phosphate dehydrogenase: glpA (H8R18_03470).
- D-Ribulose 5-phosphate <=> D-Xylulose 5-phosphate (R01529, EC 5.1.3.1). Catalysed by ribulose-phosphate 3-epimerase: rpe (H8R18_04385).
- 2-Polyprenyl-6-methoxy-1,4-benzoquinone <=> 2-Polyprenyl-3-methyl-6-methoxy-1,4-benzoquinone. 2-Polyprenyl-6-methoxy-1,4-benzoquinone + S-Adenosyl-L-methionine <=> 2-Polyprenyl-3-methyl-6-methoxy-1,4-benzoquinone + S-Adenosyl-L-homocysteine (R08774). Catalysed by demethylmenaquinone methyltransferase / 2-methoxy-6-polyprenyl-1,4-benzoquinol methylase: H8R18_07330.
- D-Fructose 6-phosphate <=> D-Fructose 1,6-bisphosphate. ATP + D-Fructose 6-phosphate <=> ADP + D-Fructose 1,6-bisphosphate (R00756, EC 2.7.1.11). Catalysed by 6-phosphofructokinase 2: H8R18_00405.
- D-Glyceraldehyde 3-phosphate <=> Glycerone phosphate (R01015, EC 5.3.1.1). Catalysed by triosephosphate isomerase (TIM): H8R18_03990.
- D-Glyceraldehyde 3-phosphate <=> 3-Phospho-D-glyceroyl phosphate. D-Glyceraldehyde 3-phosphate + Orthophosphate + NAD+ <=> 3-Phospho-D-glyceroyl phosphate + NADH + H+ (R01061, EC 1.2.1.12). Catalysed by glyceraldehyde 3-phosphate dehydrogenase (phosphorylating): gap (H8R18_03980).
- D-Ribose 5-phosphate <=> 5-Phospho-alpha-D-ribose 1-diphosphate. ATP + D-Ribose 5-phosphate <=> AMP + 5-Phospho-alpha-D-ribose 1-diphosphate (R01049, EC 2.7.6.1). Catalysed by ribose-phosphate pyrophosphokinase: H8R18_02355.
- D-Fructose 6-phosphate <=> D-Fructose 1,6-bisphosphate. Diphosphate + D-Fructose 6-phosphate <=> Orthophosphate + D-Fructose 1,6-bisphosphate (R00764, EC 2.7.1.90). Catalysed by diphosphate-dependent phosphofructokinase: H8R18_04660.
- L-2-Aminoadipate <=> 2-Oxoadipate. L-2-Aminoadipate + 2-Oxoglutarate <=> 2-Oxoadipate + L-Glutamate (R01939, EC 2.6.1.39). Catalysed by 2-aminoadipate transaminase: H8R18_08885.
- 2-Oxoadipate <=> Glutaryl-CoA. 2-Oxoadipate + CoA + NAD+ <=> Glutaryl-CoA + CO2 + NADH + H+ (R01933, EC 1.2.1.-). Catalysed by dihydrolipoyl dehydrogenase: lpdA.
- Indole <=> L-Tryptophan. L-Serine + Indole <=> L-Tryptophan + H2O (R00674, EC 4.2.1.20). Catalysed by tryptophan synthase alpha chain: H8R18_03850; tryptophan synthase beta chain: trpB.
- meso-2,6-Diaminoheptanedioate <=> L-2-Amino-6-oxoheptanedioate. meso-2,6-Diaminoheptanedioate + NADP+ + H2O <=> L-2-Amino-6-oxoheptanedioate + Ammonia + NADPH + H+ (R02755, EC 1.4.1.16). Catalysed by diaminopimelate dehydrogenase: H8R18_08795.
- L-Arginine <=> L-Citrulline. L-Arginine + H2O <=> L-Citrulline + Ammonia (R00552, EC 3.5.3.6). Catalysed by arginine deiminase: H8R18_02795.
- Propanoyl-CoA <=> (S)-Methylmalonyl-CoA. ATP + Propanoyl-CoA + HCO3- <=> ADP + Orthophosphate + (S)-Methylmalonyl-CoA (R01859, EC 6.4.1.3). Catalysed by acetyl-CoA/propionyl-CoA/long-chain acyl-CoA carboxylase, biotin carboxylase, biotin carboxyl carrier protein: H8R18_08430.
- Isocitrate <=> Oxalosuccinate. Isocitrate + NADP+ <=> Oxalosuccinate + NADPH + H+ (R01899, EC 1.1.1.42). Catalysed by isocitrate dehydrogenase: H8R18_01510.
- Oxalosuccinate <=> 2-Oxoglutarate. Oxalosuccinate <=> 2-Oxoglutarate + CO2 (R00268, EC 1.1.1.42). Catalysed by isocitrate dehydrogenase: H8R18_01510.
- (S)-Malate <=> Fumarate. (S)-Malate <=> Fumarate + H2O (R01082, EC 4.2.1.2). Catalysed by fumarate hydratase, class II: H8R18_06400.
- alpha-D-Glucose 6-phosphate <=> beta-D-Glucose 6-phosphate (R02739, EC 5.1.3.15, 5.3.1.9). Catalysed by glucose-6-phosphate 1-epimerase: H8R18_01530; glucose-6-phosphate isomerase: pgi (H8R18_01520).
- alpha-D-Glucose 6-phosphate <=> beta-D-Fructose 6-phosphate (R02740, EC 5.3.1.9). Catalysed by glucose-6-phosphate isomerase: pgi.
- alpha-D-Glucose 6-phosphate <=> D-Fructose 6-phosphate (R13199, EC 5.3.1.9). Catalysed by glucose-6-phosphate isomerase: pgi.
- D-Glucose 6-phosphate <=> D-Fructose 6-phosphate (R00771, EC 5.3.1.9). Catalysed by glucose-6-phosphate isomerase: pgi.
- 1D-myo-Inositol 3-phosphate <=> myo-Inositol. 1D-myo-Inositol 3-phosphate + H2O <=> myo-Inositol + Orthophosphate (R01187, EC 3.1.3.25). Catalysed by myo-inositol-1(or 4)-monophosphatase: H8R18_05535.
- Starch <=> D-Glucose 1-phosphate. Starch + Orthophosphate <=> Amylose + D-Glucose 1-phosphate (R02111, EC 2.4.1.1). Catalysed by 4-alpha-glucanotransferase: malQ (H8R18_04880).
- Starch <=> Maltose + Dextrin. Starch <=> Dextrin + Maltose (R02112, EC 3.2.1.1). Catalysed by maltose alpha-D-glucosyltransferase / alpha-amylase: treS (H8R18_02720).
- Maltodextrin <=> Maltose. Maltodextrin + H2O <=> Maltose (R11262, EC 3.2.1.1). Catalysed by maltose alpha-D-glucosyltransferase / alpha-amylase: treS.
- L-Homoserine <=> O-Succinyl-L-homoserine. Succinyl-CoA + L-Homoserine <=> CoA + O-Succinyl-L-homoserine (R01777, EC 2.3.1.46). Catalysed by homoserine O-acetyltransferase/O-succinyltransferase: H8R18_00990.
- Succinate <=> Succinyl-CoA. ATP + Succinate + CoA <=> ADP + Orthophosphate + Succinyl-CoA (R00405, EC 6.2.1.5). Catalysed by succinyl-CoA synthetase alpha subunit: sucD (H8R18_02230); succinyl-CoA synthetase beta subunit: sucC (H8R18_02225).
- L-Threonine <=> 2-Oxobutanoate. L-Threonine <=> 2-Oxobutanoate + Ammonia (R00996, EC 4.3.1.19). Catalysed by threonine dehydratase: ilvA.
- IMP <=> 1-(5'-Phosphoribosyl)-5-formamido-4-imidazolecarboxamide. IMP + H2O <=> 1-(5'-Phosphoribosyl)-5-formamido-4-imidazolecarboxamide (R01127, EC 3.5.4.10). Catalysed by phosphoribosylaminoimidazolecarboxamide formyltransferase / IMP cyclohydrolase: purH (H8R18_02260).
- IMP <=> Xanthosine 5'-phosphate. IMP + NAD+ + H2O <=> Xanthosine 5'-phosphate + NADH + H+ (R01130, EC 1.1.1.205). Catalysed by IMP dehydrogenase: guaB (H8R18_06420).
- Xanthosine 5'-phosphate <=> Xanthine. Xanthosine 5'-phosphate + Diphosphate <=> Xanthine + 5-Phospho-alpha-D-ribose 1-diphosphate (R02142, EC 2.4.2.8). Catalysed by hypoxanthine phosphoribosyltransferase: hpt (H8R18_08010).
- Xanthosine 5'-phosphate <=> Xanthosine. Xanthosine 5'-phosphate + H2O <=> Xanthosine + Orthophosphate (R02719, EC 3.1.3.5). Catalysed by 5'-nucleotidase: H8R18_07760.
- Xanthosine <=> Xanthine. Xanthosine + Orthophosphate <=> Xanthine + alpha-D-Ribose 1-phosphate (R02297, EC 2.4.2.1). Catalysed by purine-nucleoside phosphorylase: deoD (H8R18_00140).
- 5-Phosphoribosylamine <=> 5-Phospho-alpha-D-ribose 1-diphosphate. 5-Phosphoribosylamine + Diphosphate + L-Glutamate <=> L-Glutamine + 5-Phospho-alpha-D-ribose 1-diphosphate + H2O (R01072, EC 2.4.2.14). Catalysed by amidophosphoribosyltransferase: purF (H8R18_08150).
- L-Leucine <=> 4-Methyl-2-oxopentanoate. L-Leucine + 2-Oxoglutarate <=> 4-Methyl-2-oxopentanoate + L-Glutamate (R01090, EC 2.6.1.42). Catalysed by branched-chain amino acid aminotransferase: H8R18_05065.
- alpha-D-Glucose <=> beta-D-Glucose (R01602, EC 5.1.3.3). Catalysed by aldose 1-epimerase: H8R18_06105.
- beta-D-Glucose <=> beta-D-Glucose 6-phosphate. Polyphosphate + beta-D-Glucose <=> Polyphosphate + beta-D-Glucose 6-phosphate (R02187, EC 2.7.1.63). Catalysed by polyphosphate glucokinase: H8R18_00500, H8R18_05310.
- Apo-[acyl-carrier protein] <=> Acyl-carrier protein. CoA + Apo-[acyl-carrier protein] <=> Adenosine 3',5'-bisphosphate + Acyl-carrier protein (R01625, EC 2.7.8.7). Catalysed by holo-[acyl-carrier protein] synthase: H8R18_08445.
- alpha-D-Glucose <=> alpha-D-Glucose 6-phosphate. Polyphosphate + alpha-D-Glucose <=> Polyphosphate + alpha-D-Glucose 6-phosphate (R02189, EC 2.7.1.63). Catalysed by polyphosphate glucokinase: H8R18_00500, H8R18_05310.
- N-Acetylornithine <=> N-Acetyl-L-glutamate 5-semialdehyde. N-Acetylornithine + 2-Oxoglutarate <=> N-Acetyl-L-glutamate 5-semialdehyde + L-Glutamate (R02283, EC 2.6.1.11). Catalysed by acetylornithine/N-succinyldiaminopimelate aminotransferase: H8R18_05270.
- Prunasin <=> Mandelonitrile. Prunasin + H2O <=> Mandelonitrile + D-Glucose (R02558, EC 3.2.1.21). Catalysed by beta-glucosidase: H8R18_00540; beta-glucosidase: H8R18_00845.
- Prunasin <=> Amygdalin. Prunasin + D-Glucose <=> Amygdalin + H2O (R02985, EC 3.2.1.21). Catalysed by beta-glucosidase: H8R18_00540; beta-glucosidase: H8R18_00845.
- 5-Phosphoribosylamine <=> 5'-Phosphoribosylglycinamide. ATP + 5-Phosphoribosylamine + Glycine <=> ADP + Orthophosphate + 5'-Phosphoribosylglycinamide (R04144, EC 6.3.4.13). Catalysed by phosphoribosylamine---glycine ligase: purD (H8R18_08325).
- 5'-Phosphoribosyl-N-formylglycinamide <=> 2-(Formamido)-N1-(5'-phosphoribosyl)acetamidine. ATP + 5'-Phosphoribosyl-N-formylglycinamide + L-Glutamine + H2O <=> ADP + Orthophosphate + 2-(Formamido)-N1-(5'-phosphoribosyl)acetamidine + L-Glutamate (R04463, EC 6.3.5.3). Catalysed by phosphoribosylformylglycinamidine synthase subunit PurS: H8R18_08310; phosphoribosylformylglycinamidine synthase subunit PurQ / glutaminase: purQ.
- 2-(Formamido)-N1-(5'-phosphoribosyl)acetamidine <=> Aminoimidazole ribotide. ATP + 2-(Formamido)-N1-(5'-phosphoribosyl)acetamidine <=> ADP + Orthophosphate + Aminoimidazole ribotide (R04208, EC 6.3.3.1). Catalysed by phosphoribosylformylglycinamidine cyclo-ligase: H8R18_08145.
- Aminoimidazole ribotide <=> 5-Carboxyamino-1-(5-phospho-D-ribosyl)imidazole. ATP + Aminoimidazole ribotide + HCO3- <=> ADP + Orthophosphate + 5-Carboxyamino-1-(5-phospho-D-ribosyl)imidazole (R07404, EC 6.3.4.18). Catalysed by 5-(carboxyamino)imidazole ribonucleotide synthase: H8R18_01760.
- 5-Carboxyamino-1-(5-phospho-D-ribosyl)imidazole <=> 1-(5-Phospho-D-ribosyl)-5-amino-4-imidazolecarboxylate (R07405, EC 5.4.99.18). Catalysed by 5-(carboxyamino)imidazole ribonucleotide mutase: purE (H8R18_01765).
- 1-(5-Phospho-D-ribosyl)-5-amino-4-imidazolecarboxylate <=> 1-(5'-Phosphoribosyl)-5-amino-4-(N-succinocarboxamide)-imidazole. ATP + 1-(5-Phospho-D-ribosyl)-5-amino-4-imidazolecarboxylate + L-Aspartate <=> ADP + Orthophosphate + 1-(5'-Phosphoribosyl)-5-amino-4-(N-succinocarboxamide)-imidazole (R04591, EC 6.3.2.6). Catalysed by phosphoribosylaminoimidazole-succinocarboxamide synthase: H8R18_08315.
- 1-(5'-Phosphoribosyl)-5-amino-4-imidazolecarboxamide <=> 1-(5'-Phosphoribosyl)-5-formamido-4-imidazolecarboxamide. 10-Formyltetrahydrofolate + 1-(5'-Phosphoribosyl)-5-amino-4-imidazolecarboxamide <=> Tetrahydrofolate + 1-(5'-Phosphoribosyl)-5-formamido-4-imidazolecarboxamide (R04560, EC 2.1.2.3). Catalysed by phosphoribosylaminoimidazolecarboxamide formyltransferase / IMP cyclohydrolase: purH.
- 5'-Phosphoribosylglycinamide <=> 5'-Phosphoribosyl-N-formylglycinamide. Formate + ATP + 5'-Phosphoribosylglycinamide <=> ADP + Orthophosphate + 5'-Phosphoribosyl-N-formylglycinamide (R06974, EC 6.3.1.21). Catalysed by phosphoribosylglycinamide formyltransferase 2: purT (H8R18_07195).
- 2-Octaprenyl-6-methoxy-1,4-benzoquinone <=> 2-Octaprenyl-3-methyl-6-methoxy-1,4-benzoquinone. 2-Octaprenyl-6-methoxy-1,4-benzoquinone + S-Adenosyl-L-methionine <=> 2-Octaprenyl-3-methyl-6-methoxy-1,4-benzoquinone + S-Adenosyl-L-homocysteine (R04990). Catalysed by demethylmenaquinone methyltransferase / 2-methoxy-6-polyprenyl-1,4-benzoquinol methylase: H8R18_07330.
- Very-long-chain acyl-CoA <=> Very-long-chain alpha-carboxyacyl-CoA. ATP + Very-long-chain acyl-CoA + HCO3- <=> ADP + Orthophosphate + Very-long-chain alpha-carboxyacyl-CoA (R13256, EC 6.4.1.-). Catalysed by acetyl-CoA/propionyl-CoA/long-chain acyl-CoA carboxylase, biotin carboxylase, biotin carboxyl carrier protein: H8R18_08430.
- Links Sinigrin and Sinigrin-6-phosphate. Sinigrin + Protein N(pi)-phospho-L-histidine <=> Sinigrin-6-phosphate + Protein histidine (R13791, EC 2.7.1.-). Catalysed by beta-glucoside PTS system EIICBA component: H8R18_02740, H8R18_06335.
- UDP-glucose <=> D-Glucose 1-phosphate. UTP + D-Glucose 1-phosphate <=> Diphosphate + UDP-glucose (R00289, EC 2.7.7.9). Catalysed by UTP--glucose-1-phosphate uridylyltransferase: H8R18_07720.
- D-Fructose <=> D-Fructose 6-phosphate. ATP + D-Fructose <=> ADP + D-Fructose 6-phosphate (R00760, EC 2.7.1.4). Catalysed by fructokinase: H8R18_07515.
- Sucrose <=> D-Fructose. Sucrose + H2O <=> D-Fructose + D-Glucose (R00801, EC 3.2.1.20, 3.2.1.26). Catalysed by alpha-glucosidase: H8R18_07105; beta-fructofuranosidase: H8R18_05615, H8R18_06285.
- Enzyme N6-(dihydrolipoyl)lysine + NAD+ <=> Enzyme N6-(lipoyl)lysine + NADH + H+ (R07618, EC 1.8.1.4). Catalysed by dihydrolipoyl dehydrogenase: lpdA.
- Sinigrin-6-phosphate + H2O <=> Allyl isothiocyanate + Sulfate + D-Glucose 6-phosphate (R13792, EC 3.2.1.86). Catalysed by 6-phospho-beta-glucosidase: H8R18_06330.

The pathway described above: Biosynthesis of secondary metabolites - Nanchangia anserum
KEGG pathway wik01110

Modules complete in this genome
- Valine/isoleucine biosynthesis, pyruvate => valine / 2-oxobutanoate => isoleucine (M00019)
- Cysteine biosynthesis, serine => cysteine (M00021)
- Threonine biosynthesis, aspartate => homoserine => threonine (M00018)
- Leucine biosynthesis, 2-oxoisovalerate => 2-oxoisocaproate (M00432)
